Folate Metabolism in Bacillus subtilis subsp. subtilis str. 168
Subsystem of ril1_transposed_filled_constrained (YahyaFarooqi/AntiGEM), a genome-scale metabolic model of Bacillus subtilis subsp. subtilis str. 168. It holds 8 reactions and 10 genes.
The model file names no subsystems; reactions are grouped by the subsystem or pathway that their identifiers have in BiGG, VMH, KEGG or MetaCyc, so a group may be only a fragment of its pathway.

1. Alkaline phosphatase  Dihydroneopterin (AKP1), EC 3.1.3.1
   2-Amino-4-hydroxy-6-(erythro-1,2,3-trihydroxypropyl)dihydropteridine triphosphate + 3 H2O → Dihydroneopterin + 2 H+ + 3 Phosphate  (cytosol)
   Genes: phoA [BSU09410] or phoB [BSU05740]

2. Glycolaldehyde dehydrogenase (GCALDD), EC 1.2.1.21
   Glycolaldehyde + H2O + NAD+ → Glycolate + 2 H+ + NADH  (cytosol)
   Genes: aldY [BSU38830] or aldX [BSU39860] or dhaS [BSU19310]

3. 2-amino-4-hydroxy-6-hydroxymethyldihydropteridine diphosphokinase (HPPK)
   2 Amino 4 hydroxy 6 hydroxymethyl 7 8 dihydropteridine + ATP → 2 Amino 4 hydroxy 6 hydroxymethyl 7 8 dihydropteridine diphosphate + AMP + H+  (cytosol)
   Genes: folK [BSU00790]

4. Dihydropteroate synthase (FOLD3), EC 2.5.1.15
   2 Amino 4 hydroxy 6 hydroxymethyl 7 8 dihydropteridine diphosphate + 4-Aminobenzoate → Dihydropteroate + Diphosphate  (cytosol)
   Genes: folP [BSU00770]

5. Methylenetetrahydrofolate dehydrogenase (NADP) (MTHFD), EC 1.5.1.5
   5,10-Methylenetetrahydrofolate + NADP+ ⇌ 5,10-Methenyltetrahydrofolate + NADPH  (cytosol)
   Genes: folD [BSU24310]

6. Methenyltetrahydrofolate cyclohydrolase (MTHFC), EC 3.5.4.9, 1.5.1.15
   H2O + 5,10-Methenyltetrahydrofolate ⇌ 10-Formyltetrahydrofolate + H+  (cytosol)
   Genes: folD [BSU24310]

7. Formyltetrahydrofolate deformylase (FTHFD), EC 3.5.1.10
   10-Formyltetrahydrofolate + H2O → Formate + H+ + 5,6,7,8-Tetrahydrofolate  (cytosol)
   Genes: purU [BSU13110]

8. 5 10 methylenetetrahydrofolatereductase  NADPH (MTHFR3), EC 1.5.1.20
   2 H+ + 5,10-Methylenetetrahydrofolate + NADPH → 5-Methyltetrahydrofolate + NADP+  (cytosol)
   Genes: samT [BSU11010]

Genes: folP, phoA, phoB, aldY, aldX, dhaS, purU, folK, folD, samT